AGORA2 Klebsiella oxytoca E718: Ascorbate and aldarate metabolism
Organism: Klebsiella oxytoca E718
6 reactions and 4 genes.
Reactions are grouped by the subsystem they have in other AGORA2 strains.

1. L-ascorbate 6-phosphate lactonase, EC 3.1.1.-
   L-ascorbate-6-phosphate + Water => 3-keto-L-gulonate-6-phosphate + proton  (cytoplasm)
   Genes: A225_RS02220

2. galactarate dehydratase, EC 4.2.1.42
   D-Galactarate => 5-Dehydro-4-deoxy-D-glucarate + Water  (cytoplasm)
   Genes: A225_RS25135

3. 5-dehydro-4-deoxyglucarate aldolase, EC 4.1.2.20
   5-Dehydro-4-deoxy-D-glucarate => 2-Hydroxy-3-oxopropanoate + Pyruvate  (cytoplasm)
   Genes: A225_RS25125

4. 2-dehydro-3-deoxyglucarate aldolase (EC 4.1.2.20)
   2-Hydroxy-3-oxopropanoate + Pyruvate <=> 2-Dehydro-3-deoxy-D-glucarate  (cytoplasm)
   Genes: A225_RS25125

5. glucarate dehydratase, EC 4.2.1.40
   D-glucarate(2-) => 5-Dehydro-4-deoxy-D-glucarate + Water  (cytoplasm)
   Genes: A225_RS22975

6. D-glucarate hydro-lyase, EC 4.2.1.40
   D-glucarate(2-) => 2-Dehydro-3-deoxy-D-glucarate + Water  (cytoplasm)
   Genes: A225_RS22975

Genes: A225_RS25125, A225_RS02220, A225_RS25135, A225_RS22975